flavin biosynthesis II (archaea) in an organism or community that the file does not name
Subsystem of filtered-Reactions.tbl (DriesClose/Validation-PaRMMoSaHN), a genome-scale metabolic model of an organism or community that the file does not name. It holds 7 reactions and 5 genes.

reaction | equation | compartment | EC | gene rule | PMID
rxn00122_c0: ATP:FMN adenylyltransferase | ATP + FMN <-> PPi + FAD | cytosol | 2.7.7.2 | BCPNCO_09325 | -
rxn02475_c0: 2,5-Diamino-6-hydroxy-4-(5-phosphoribosylamino)-pyrimidine 2-aminohydrolase | H2O + H+ + 2,5-Diamino-6-(5'-phosphoribosylamino)-4-pyrimidineone -> NH3 + 5-Amino-6--5-phosphoribosylaminouracil | cytosol | 3.5.4.26 | BCPNCO_03190 | -
rxn05040_c0: D-ribulose 5-phosphate formate-lyase (L-3,4-dihydroxybutan-2-one 4-phosphate-forming) | D-Ribulose5-phosphate -> H+ + Formate + 3-4-dihydroxy-2-butanone4-phosphate | cytosol | 4.1.99.12 | BCPNCO_03200 | -
rxn03080_c0: 5-amino-6-(D-ribitylamino)uracil butanedionetransferase | 4--1-D-Ribitylamino-5-aminouracil + 3-4-dihydroxy-2-butanone4-phosphate <-> 2 H2O + Phosphate + H+ + 6-7-Dimethyl-8--1-D-ribityllumazine | cytosol | 2.5.1.78 | BCPNCO_03205 | -
rxn00048_c0: 6,7-Dimethyl-8-(1-D-ribityl)lumazine:6,7-dimethyl-8-(1-D-ribityl)lumazine 2,3-butanediyltransferase | H+ + 2 6-7-Dimethyl-8--1-D-ribityllumazine -> Riboflavin + 4--1-D-Ribitylamino-5-aminouracil | cytosol | 2.5.1.9 | BCPNCO_03195 | -
rxn10506_c0: 2,5-diamino-6-ribitylamino-4(3H)-pyrimidinone 5'-phosphate deaminase | H2O + H+ + 2,5-diamino-6-ribitylamino-4(3H)-pyrimidinone 5'-phosphate -> NH3 + 5-Amino-6--5-phosphoribitylaminouracil | cytosol | 3.5.4.26 | BCPNCO_03190 | -
rxn05039_c0: pyrimidine phosphatase | H2O + 5-Amino-6--5-phosphoribitylaminouracil -> Phosphate + 4--1-D-Ribitylamino-5-aminouracil | cytosol | 3.1.3.104 | - | -

Genes: BCPNCO_03195, BCPNCO_09325, BCPNCO_03190, BCPNCO_03205, BCPNCO_03200